allopregnanolone biosynthesis in an organism or community that the file does not name
Subsystem of filtered-Reactions.tbl (DriesClose/Validation-PaRMMoSaHN), a genome-scale metabolic model of an organism or community that the file does not name. It holds 13 reactions and 2 genes.

1. 5alpha-pregnane-3,20-dione:NADP+ 5-oxidoreductase (rxn01583_c0), EC 1.3.1.22, 1.3.1.4, 1.3.1.30
   H+ + NADPH + Progesterone → NADP + 5alpha-Pregnane-3,20-dione  (cytosol)
   Genes: KDHFCO_06800

2. 3alpha-hydroxy-5alpha-pregnan-20-one:NADP+ 3-oxidoreductase(A-specific) (rxn14124_c0), EC 1.1.1.213
   H+ + NADPH + 5alpha-Pregnane-3,20-dione ⇌ NADP + 3-alpha-OH DHP  (cytosol)
   Genes: KDHFCO_01455

3. Androsterone:NAD+ oxidoreductase (rxn01793_c0), EC 1.1.1.213
   NAD + Androsterone ⇌ H+ + NADH + Androstanedione  (cytosol)
   Genes: KDHFCO_01455

4. Androsterone:NADP+ oxidoreductase (rxn01794_c0), EC 1.1.1.213
   NADP + Androsterone ⇌ H+ + NADPH + Androstanedione  (cytosol)
   Genes: KDHFCO_01455

5. 5alpha-cholestan-3-one:NADP+ delta4-oxidoreductase (rxn01901_c0), EC 1.3.1.22, 1.3.1.4, 1.3.1.30
   H+ + NADPH + Cholestenone → NADP + 5alpha-Cholestan-3-one  (cytosol)
   Genes: KDHFCO_06800

6. 4,5alpha-dihydrocortisone:NADP+ delta4-oxidoreductase (rxn02069_c0), EC 1.3.1.22, 1.3.1.4, 1.3.1.30
   H+ + NADPH + Cortisone → NADP + 4,5alpha-Dihydrocortisone  (cytosol)
   Genes: KDHFCO_06800

7. 3alpha,7alpha-Dihydroxy-5beta-cholestane:NAD+ oxidoreductase (B-specific) (rxn03292_c0), EC 1.1.1.213
   NAD + 5beta-Cholestane-3alpha,7alpha-diol ⇌ H+ + NADH + 7alpha-Hydroxy-5beta-cholestan-3-one  (cytosol)
   Genes: KDHFCO_01455

8. 3alpha,7alpha-Dihydroxy-5beta-cholestane:NADP+ oxidoreductase (B-specific) (rxn03293_c0), EC 1.1.1.213
   NADP + 5beta-Cholestane-3alpha,7alpha-diol ⇌ H+ + NADPH + 7alpha-Hydroxy-5beta-cholestan-3-one  (cytosol)
   Genes: KDHFCO_01455

9. 3alpha,7alpha,12alpha-Trihydroxy-5beta-cholestane:NAD+ oxidoreductase (B-specific) (rxn03295_c0), EC 1.1.1.213
   NAD + 3alpha,7alpha,12alpha-Trihydroxycoprostane ⇌ H+ + NADH + 7alpha,12alpha-Dihydroxy-5beta-cholestan-3-one  (cytosol)
   Genes: KDHFCO_01455

10. 3alpha,7alpha,12alpha-Trihydroxy-5beta-cholestane:NADP+ oxidoreductase (B-specific) (rxn03296_c0), EC 1.1.1.213
   NADP + 3alpha,7alpha,12alpha-Trihydroxycoprostane ⇌ H+ + NADPH + 7alpha,12alpha-Dihydroxy-5beta-cholestan-3-one  (cytosol)
   Genes: KDHFCO_01455

11. 5alpha-Dihydrodeoxycorticosterone:NADP+ 5-oxidoreductase (rxn14322_c0), EC 1.3.1.22, 1.3.1.4, 1.3.1.30
   H+ + NADPH + DOC → NADP + Allopregnane-21-ol-3,20-dione  (cytosol)
   Genes: KDHFCO_06800

12. 3alpha,21-dihydroxy-5alpha-pregnan-20-one:NADP+ 3-oxidoreductase(A-specific) (rxn14176_c0), EC 1.1.1.213
   H+ + NADPH + Allopregnane-21-ol-3,20-dione ⇌ NADP + 5-alpha-THDOC  (cytosol)
   Genes: KDHFCO_01455

13. 5alpha-pregnane-3alpha,20alpha-diol:NADP+ oxidoreductase(A-specific) (rxn14375_c0), EC 1.1.1.213
   H+ + NADPH + Allopregnan-20alpha-ol-3-one ⇌ NADP + Allopregnane-3alpha,20alpha-diol  (cytosol)
   Genes: KDHFCO_01455